One subsystem of model_aferrooxidans_v4_clone (jcapels/boimmg), a genome-scale metabolic model of an organism or community that the file does not name: 8 reactions and 2 genes.

reaction | equation | compartment | EC | gene rule | PMID
7-O-Acetylsalutaridinol <=> Thebaine + Acetate | 7-O-Acetylsalutaridinol <-> Acetate + Thebaine | inside | - | - | -
Deacetylisoipecoside <=> Demethylisoalangiside | Deacetylisoipecoside <-> Demethylisoalangiside | inside | - | - | -
4'-O-Desmethylpapaveroxine <=> Narcotoline hemiacetal | 4\'-O-Desmethylpapaveroxine <-> Narcotoline hemiacetal | inside | - | - | -
Deacetylipecoside <=> Demethylalangiside | Deacetylipecoside <-> Demethylalangiside | inside | - | - | -
6-Hydroxyprotopine <=> Dihydrosanguinarine + 2 H2O | 6-Hydroxyprotopine <-> 2 H2O + Dihydrosanguinarine | inside | - | - | -
Papaveroxine <=> Narcotine hemiacetal | Papaveroxine <-> Narcotine hemiacetal | inside | - | - | -
L-Tyrosine + 2-Oxoglutarate <=> 3-(4-Hydroxyphenyl)pyruvate + L-Glutamate | L-Tyrosine + 2-Oxoglutarate <-> L-Glutamate + 3-(4-Hydroxyphenyl)pyruvate | inside | 2.6.1.57, 2.6.1.5, 2.6.1.1, 2.6.1.9 | hisC [AFER_RS05685] or AFER_RS07925 | -
(13S,14R)-1,8-Dihydroxy-13-O-acetyl-N-methylcanadine <=> 4'-O-Desmethyl-3-O-acetylpapaveroxine + H+ | (13S,14R)-1,8-Dihydroxy-13-O-acetyl-N-methylcanadine <-> H+ + 4\'-O-Desmethyl-3-O-acetylpapaveroxine | inside | - | - | -

Subsystem: Isoquinoline alkaloid biosynthesis